One subsystem of EMBL GEMs Collinsella stercoris DSM 13279, a genome-scale metabolic model of Collinsella stercoris DSM 13279: 5 reactions and 4 genes.
The model file names no subsystems; reactions are grouped by the subsystem or pathway that their identifiers have in BiGG, VMH, KEGG or MetaCyc, so a group may be only a fragment of its pathway.

1. Beta-glucosidase, EC 3.2.1.74
   H2O + Cellobiose => 2 D-Glucose  (cytosol)
   Genes: NQ498_RS03475 [WP_006721825_1]

2. Beta-glucoside kinase
   ATP + H2O + Cellobiose => ADP + D-Glucose 6-phosphate + D-Glucose + H+  (cytosol)
   Genes: NQ498_RS05480 [WP_006719963_1]

3. Beta-fructofuranosidase
   H2O + Alpha,alpha'-Trehalose 6-phosphate => D-Fructose + D-Glucose 6-phosphate  (cytosol)
   Genes: NQ498_RS05660 [WP_040360498_1]

4. Maltose 6  phosphate glucosidase, EC 3.2.1.122
   H2O + Maltose 6'-phosphate => D-Glucose 6-phosphate + D-Glucose  (cytosol)
   Genes: NQ498_RS05660 [WP_040360498_1]

5. Alpha glucosidase, EC 3.2.1.20
   H2O + Maltose => 2 D-Glucose  (cytosol)
   Genes: NQ498_RS08965 [WP_006721292_1]

Genes: NQ498_RS03475, NQ498_RS05480, NQ498_RS05660, NQ498_RS08965

Subsystem: Starch and sucrose metabolism